Glycine and Serine Metabolism in Turicibacter sanguinis PC909
Subsystem of EMBL GEMs Turicibacter sanguinis PC909, a genome-scale metabolic model of Turicibacter sanguinis PC909. It holds 5 reactions and 6 genes.
The model file names no subsystems; reactions are grouped by the subsystem or pathway that their identifiers have in BiGG, VMH, KEGG or MetaCyc, so a group may be only a fragment of its pathway.

- L-Alanine + Glyoxylate <-> Glycine + Pyruvate in the cytosol. Alanine glyoxylate aminotransferase  irreversible (EC 2.6.1.44), encoded by HLK68_RS04230 [WP_006784964_1].
- L-Serine + 5,6,7,8-Tetrahydrofolate <-> Glycine + H2O + 5,10-Methylenetetrahydrofolate in the cytosol. Glycine hydroxymethyltransferase, reversible (EC 2.1.2.1), encoded by glyA [WP_006785884_1].
- ATP + (R)-Glycerate -> D-Glycerate 2-phosphate + ADP + H+ in the cytosol. Glycerate kinase (EC 2.7.1.31), encoded by WP_006783598.1.
- H2O + O-Phospho-L-serine -> Phosphate + L-Serine in the cytosol. Phosphoserine phosphatase (L-serine) (EC 3.1.3.3), encoded by WP_006783294.1.
- L-Serine -> Ammonium + Pyruvate in the cytosol. L-serine deaminase (EC 4.3.1.19), encoded by ilvA [WP_006784411_1] or HLK68_RS02765 [WP_006784632_1].

Genes: HLK68_RS04230, glyA, WP_006783598.1, WP_006783294.1, ilvA, HLK68_RS02765